# Valine, leucine and isoleucine degradation - Dehalococcoides mccartyi CG1
KEGG pathway dmx00280
Organism: Dehalococcoides mccartyi CG1 (Prokaryotes > Bacteria > Chloroflexota > Dehalococcoides)
Projected from a reference pathway through KEGG orthologs, so not all of it need apply to this organism.
Class: Metabolism > Amino acid metabolism

Reactions:
* L-Leucine <=> 4-Methyl-2-oxopentanoate. L-Leucine + 2-Oxoglutarate <=> 4-Methyl-2-oxopentanoate + L-Glutamate (R01090, EC 2.6.1.42). Catalysed by branched-chain amino acid aminotransferase: X792_00045.
* L-Valine <=> 3-Methyl-2-oxobutanoic acid. L-Valine + 2-Oxoglutarate <=> 3-Methyl-2-oxobutanoic acid + L-Glutamate (R01214, EC 2.6.1.42). Catalysed by branched-chain amino acid aminotransferase: X792_00045.
* L-Isoleucine <=> (S)-3-Methyl-2-oxopentanoic acid. L-Isoleucine + 2-Oxoglutarate <=> (S)-3-Methyl-2-oxopentanoic acid + L-Glutamate (R02199, EC 2.6.1.42). Catalysed by branched-chain amino acid aminotransferase: X792_00045.
